One subsystem of 664662.50 (emmamglass/PATHGENN), a genome-scale metabolic model of Borreliella bavariensis: 4 reactions and 4 genes.
The model file names no subsystems; reactions are grouped by the subsystem or pathway that their identifiers have in BiGG, VMH, KEGG or MetaCyc, so a group may be only a fragment of its pathway.
The model names genes by KEGG entries, such as bga:BG0363. These are probably homologs, not this organism's own genes.

- Glycerone-phosphate => 2-Oxopropanal + Phosphate in the cytosol. Glycerone-Phosphate Phosphate-Lyase (Methylglyoxal-Forming) (EC 4.2.3.3), encoded by bga:BG0363.
- Propionate + ATP <=> Propionyl phosphate + ADP in the cytosol. ATP:propanoate phosphotransferase (EC 2.7.2.1, 2.7.2.15), encoded by bga:BG0641.
- Propionyl-CoA + Phosphate <=> CoA + Propionyl phosphate in the cytosol. PTAALT-RXN (EC 2.3.1.-, 2.3.1.222, 2.3.1.8), encoded by bga:BG0602.
- 2-Hydroxybutyrate + NAD <=> 2-Oxobutyrate + NADH + H+ in the cytosol. 2-Hydroxybutyrate:NAD+ oxidoreductase (EC 1.1.1.27), encoded by bga:BG0088.

Subsystem: Propanoate metabolism